Fluorobenzoate degradation - Altererythrobacter sp. BO-6
KEGG pathway alh00364
Organism: Altererythrobacter sp. BO-6 (Prokaryotes > Bacteria > Alphaproteobacteria > Altererythrobacter)
The steps and any description are KEGG's general ones. This genome's genes are matched to them by orthology.
Class: Metabolism > Xenobiotics biodegradation and metabolism

## Reactions
  2-Bromomaleylacetate => 2-Maleylacetate. 2-Bromomaleylacetate + NADH + H+ <=> 2-Maleylacetate + NAD+ + Bromide (R07781, EC 1.3.1.32). Catalysed by maleylacetate reductase: G6N82_11840, G6N82_06045.
  5-Fluoromuconolactone => 2-Maleylacetate. 5-Fluoromuconolactone + H2O <=> 2-Maleylacetate + Hydrofluoric acid (R08120, EC 3.1.1.45). Catalysed by carboxymethylenebutenolidase: G6N82_08680, G6N82_13460.
  4-Fluoromuconolactone => 2-Maleylacetate. 4-Fluoromuconolactone + H2O <=> 2-Maleylacetate + Hydrofluoric acid (R08121, EC 3.1.1.45). Catalysed by carboxymethylenebutenolidase: G6N82_08680, G6N82_13460.
